bin_141 (David-Lee86/min-com-choc): inosine-5'-phosphate biosynthesis I
Organism: an organism or community that the file does not name
6 reactions and 8 genes.

1. 5-amino-1-(5-phospho-D-ribosyl)imidazole:carbon-dioxide ligase
   5-amino-1-(5-phospho-β-D-ribosyl)imidazole + ATP + hydrogencarbonate → 2 H+ + N5-carboxyaminoimidazole ribonucleotide + ADP + phosphate  (cytosol)
   Genes: (bin_141_contig5_554977_555348_-) or (bin_141_contig5_554180_554791_-)

2. 5-carboxyamino-1-(5-phospho-D-ribosyl)imidazole carboxymutase
   N5-carboxyaminoimidazole ribonucleotide → 5-amino-1-(5-phospho-D-ribosyl)imidazole-4-carboxylate  (cytosol)
   Genes: bin_141_contig5_555345_555893_-

3. 1-(5-Phosphoribosyl)-5-amino-4-carboxyimidazole:L-aspartate ligase
   ATP + 5-amino-1-(5-phospho-D-ribosyl)imidazole-4-carboxylate + L-aspartate → H+ + ADP + phosphate + 5'-phosphoribosyl-4-(N-succinocarboxamide)-5-aminoimidazole  (cytosol)
   Genes: bin_141_contig5_708982_709749_-

4. 1-(5'-Phosphoribosyl)-5-amino-4-(N-succinocarboxamide)-imidazole
   5'-phosphoribosyl-4-(N-succinocarboxamide)-5-aminoimidazole → fumarate + 5-amino-1-(5-phospho-D-ribosyl)imidazole-4-carboxamide  (cytosol)
   Genes: (bin_141_contig5_710512_711252_-) or (bin_141_contig5_709902_710582_-)

5. 10-Formyltetrahydrofolate:5'-phosphoribosyl-5-amino-4-
   an N10-formyltetrahydrofolate + 5-amino-1-(5-phospho-D-ribosyl)imidazole-4-carboxamide → a tetrahydrofolate + 5-formamido-1-(5-phospho-D-ribosyl)-imidazole-4-carboxamide  (cytosol)
   Genes: (bin_141_contig4_101133_101339_+) or (bin_141_contig4_101348_102709_+)

6. IMP 1,2-hydrolase (decyclizing)
   5-formamido-1-(5-phospho-D-ribosyl)-imidazole-4-carboxamide → IMP + H2O  (cytosol)
   Genes: (bin_141_contig4_101133_101339_+) or (bin_141_contig4_101348_102709_+)

Genes: bin_141_contig5_555345_555893_-, bin_141_contig5_554977_555348_-, bin_141_contig5_554180_554791_-, bin_141_contig4_101133_101339_+, bin_141_contig4_101348_102709_+, bin_141_contig5_710512_711252_-, bin_141_contig5_709902_710582_-, bin_141_contig5_708982_709749_-